Cardiolipin Biosynthesis CL(i-13:0/14:0/i-17:0/25:0) (PW233318)

Organism: Homo sapiens
Category: Metabolic

Summary
Cardiolipin (CL) is an important component of the inner mitochondrial membrane where it constitutes about 20% of the total lipid composition. It is essential for the optimal function of numerous enzymes that are involved in mitochondrial energy metabolism (Wikipedia). Cardiolipin biosynthesis occurs mainly in the mitochondria, but there also exists an alternative synthesis route for CDP-diacylglycerol that takes place in the endoplasmic reticulum. This second route may supplement this pathway. All membrane-localized enzymes are coloured dark green in the image. First, dihydroxyacetone phosphate (or glycerone phosphate) from glycolysis is used by the cytosolic enzyme glycerol-3-phosphate dehydrogenase [NAD(+)] to synthesize sn-glycerol 3-phosphate. Second, the mitochondrial outer membrane enzyme glycerol-3-phosphate acyltransferase esterifies an acyl-group to the sn-1 position of sn-glycerol 3-phosphate to form 1-acyl-sn-glycerol 3-phosphate (lysophosphatidic acid or LPA). Third, the enzyme 1-acyl-sn-glycerol-3-phosphate acyltransferase converts LPA into phosphatidic acid (PA or 1,2-diacyl-sn-glycerol 3-phosphate) by esterifying an acyl-group to the sn-2 position of the glycerol backbone. PA is then transferred to the inner mitochondrial membrane to continue cardiolipin synthesis. Fourth, magnesium-dependent phosphatidate cytidylyltransferase catalyzes the conversion of PA into CDP-diacylglycerol. Fifth, CDP-diacylglycerol--glycerol-3-phosphate 3-phosphatidyltransferase synthesizes phosphatidylglycerophosphate (PGP). Sixth, phosphatidylglycerophosphatase and protein-tyrosine phosphatase dephosphorylates PGP to form phosphatidylglycerol (PG). Last, cardiolipin synthase catalyzes the synthesis of cardiolipin by transferring a phosphatidyl group from a second CDP-diacylglycerol to PG. It requires a divalent metal cation cofactor.

Reactions among these elements
1. Dihydroxyacetone phosphate + NADH => Glycerol 3-phosphate + NAD; catalyst: Glycerol-3-phosphate dehydrogenase [NAD(+)], cytoplasmic (GPD1)
2. Isotridecanoyl-CoA + Glycerol 3-phosphate => Coenzyme A + LysoPA(i-13:0/0:0); catalyst: Glycerol-3-phosphate acyltransferase (GPAM)

Proteins
Glycerol-3-phosphate dehydrogenase [NAD(+)], cytoplasmic (GPD1, P21695); 1-Acyl-sn-glycerol-3-phosphate acyltransferase epsilon (AGPAT5, Q9NUQ2); Phosphatidate cytidylyltransferase 2 (CDS2, O95674); CDP-diacylglycerol--glycerol-3-phosphate 3-phosphatidyltransferase, mitochondrial (PGS1, Q32NB8); Phosphatidylglycerophosphatase and protein-tyrosine phosphatase 1 (PTPMT1, Q8WUK0); Cardiolipin synthase (CRLS1, Q9UJA2); Glycerol-3-phosphate acyltransferase

Genes in the diagram
GPAM

Metabolites
Coenzyme A; Cytidine monophosphate; Cytidine triphosphate; Dihydroxyacetone phosphate; Glycerol 3-phosphate; Hydrogen Ion; Isotridecanoyl-CoA; LysoPA(i-13:0/0:0); NAD; NADH; PG(16:0/16:0); Phosphate; Pyrophosphate; Tetradecanoyl-CoA ; Water

References
PMID 16678169, PMID 21173190, PMID 22409430, PMID 16460752